One subsystem of Path2Models BMID000000141795, a genome-scale metabolic model of Thermococcus gammatolerans (strain DSM 15229 / JCM 11827 / EJ3): 5 reactions and 6 genes.
The model assigns no subsystems; reactions are grouped by the KEGG pathway of their KEGG reaction, so a group may be only a fragment of its pathway. Arrows are two-way because the pipeline did not curate directions.

reaction | equation | compartment | EC | gene rule | PMID
D-glyceraldehyde-3-phosphate aldose-ketose-isomerase | glycerone phosphate <-> D-glyceraldehyde 3-phosphate | intracellular | 5.3.1.1 | tpiA [TGAM_0313] or MetaCyc_GHFT_317_MONOMER | -
1D-myo-inositol-3-phosphate lyase (isomerizing) | beta-D-glucose 6-phosphate(2-) <-> 1D-myo-inositol 3-phosphate(2-) | intracellular | 5.5.1.4 | TGAM_RS09355 [TGAM_1848] or MetaCyc_GHFT_1886_MONOMER | -
1D-myo-Inositol 3-phosphate phosphohydrolase | H2O + 1D-myo-inositol 3-phosphate(2-) <-> myo-inositol + phosphate | intracellular | 3.1.3.25 | TGAM_RS07110 [TGAM_1404] or MetaCyc_GHFT_1431_MONOMER | -
1D-myo-Inositol 4-phosphate phosphohydrolase | H2O + 1D-myo-inositol 4-phosphate(2-) <-> myo-inositol + phosphate | intracellular | 3.1.3.25 | TGAM_RS07110 [TGAM_1404] or MetaCyc_GHFT_1431_MONOMER | -
1D-myo-Inositol 1-phosphate phosphohydrolase | H2O + 1D-myo-inositol 1-phosphate(2-) <-> myo-inositol + phosphate | intracellular | 3.1.3.25 | TGAM_RS07110 [TGAM_1404] | -

Subsystem: Inositol phosphate metabolism